One subsystem of KBase model GCF_000062885.1, a genome-scale metabolic model of Saccharopolyspora erythraea NRRL 2338: 7 reactions and 4 genes.
The model file names no subsystems; reactions are grouped by the subsystem or pathway that their identifiers have in BiGG, VMH, KEGG or MetaCyc, so a group may be only a fragment of its pathway.

- H2O + Bactoprenyl diphosphate → Phosphate + 2 H+ + Undecaprenylphosphate in the cytosol. Undecaprenyl-diphosphate phosphohydrolase (EC 3.6.1.27), encoded by SACE_RS17415.
- Undecaprenylphosphate + UDPMurAc(oyl-L-Ala-D-gamma-Glu-L-Lys-D-Ala-D-Ala) ⇌ UMP + MurAc(oyl-L-Ala-D-gamma-Glu-L-Lys-D-Ala-D-Ala)-diphospho- undecaprenol in the cytosol. UDPMurAc(oyl-L-Ala-D-gamma-Glu-L-Lys-D-Ala-D-Ala):undecaprenyl-phosphate phospho-N-acetylmuramoyl-pentapeptide-transferase (EC 2.7.8.13), encoded by mraY [SACE_RS28055].
- Undecaprenylphosphate + UDP-N-acetylmuramoyl-L-alanyl-D-glutamyl-6-carboxy-L-lysyl-D-alanyl- D-alanine ⇌ UMP + Undecaprenyl-diphospho-N-acetylmuramoyl-L-alanyl-D-glutamyl-meso-2-6-diaminopimeloyl-D-alanyl-D-alanine in the cytosol. UDP-N-acetylmuramoyl-L-alanyl-gamma-D-glutamyl-meso-2,6-diaminopimeloyl-D-alanyl-D-alanine:undecaprenyl-phosphate phospho-N-acetylmuramoyl-pentapeptide-transferase (EC 2.7.8.13), encoded by mraY [SACE_RS28055].
- UDP-N-acetylglucosamine + Undecaprenyl-diphospho-N-acetylmuramoyl-L-alanyl-D-glutamyl-meso-2-6-diaminopimeloyl-D-alanyl-D-alanine ⇌ UDP + Undecaprenyl-diphospho-N-acetylmuramoyl--N-acetylglucosamine-L-ala-D-glu-meso-2-6-diaminopimeloyl-D-ala-D-ala in the cytosol. UDP-N-acetyl-D-glucosamine:undecaprenyl-diphospho-N-acetylmuramoyl-L-alanyl-gamma-D-glutamyl-meso-2,6-diaminopimeloyl-D-alanyl-D-alanine 4-beta-N-acetylglucosaminlytransferase (EC 2.4.1.227), encoded by murG [SACE_RS28040].
- ATP + NH3 + Undecaprenyl-diphospho-N-acetylmuramoyl--N-acetylglucosamine-L-ala-D-glu-meso-2-6-diaminopimeloyl-D-ala-D-ala → ADP + Phosphate + H+ + Undecaprenyl-diphospho-N-acetylmuramoyl-(N-acetylglucosamine)-L-alanyl-D-glutaminyl-meso-2,6-diaminopimeloyl-D-alanyl-D-alanine in the cytosol. Undecaprenyl-diphospho-N-acetylmuramoyl-(N-acetylglucosamine)- (EC 6.3.1.2), encoded by glnA [SACE_RS07985] and glnA [SACE_RS07925].
- UDP-N-acetylglucosamine + MurAc(oyl-L-Ala-D-gamma-Glu-L-Lys-D-Ala-D-Ala)-diphospho- undecaprenol ⇌ UDP + Undecaprenyl-diphospho-N-acetylmuramoyl-(N-acetylglucosamine)-L-alanyl-gamma-D-glutamyl-L-lysyl-D-alanyl-D-alanine in the cytosol. UDP-N-acetyl-D-glucosamine:N-acetyl-alpha-D-muramyl(oyl-L-Ala-gamma-D-Glu-L-Lys-D-Ala-D-Ala)-diphosphoundecaprenol 4-beta-N-acetylglucosaminlytransferase (EC 2.4.1.227), encoded by murG [SACE_RS28040].
- ATP + NH3 + Undecaprenyl-diphospho-N-acetylmuramoyl-(N-acetylglucosamine)-L-alanyl-gamma-D-glutamyl-L-lysyl-D-alanyl-D-alanine → ADP + Phosphate + H+ + Undecaprenyl-diphospho-N-acetylmuramoyl-(N-acetylglucosamine)-L-alanyl-D-isoglutaminyl-L-lysyl-D-alanyl-D-alanine in the cytosol. Undecaprenyl-diphospho-N-acetylmuramoyl-(N-acetylglucosamine)-L-alanyl-gamma-D-glutamyl-L-lysyl-D-alanyl-D-alanine:ammonia ligase (ADP-forming) (EC 6.3.5.-), encoded by glnA [SACE_RS07985] and glnA [SACE_RS07925].

Genes: murG, mraY, glnA, SACE_RS17415

Subsystem: Peptidoglycan biosynthesis